One subsystem of akk_GCF_026072915.1 (Zhangjyfree/fast-mic-manuscript), a genome-scale metabolic model of an organism or community that the file does not name: 8 reactions and 7 genes.

reaction | equation | compartment | EC | gene rule | PMID
hydrogen-carbonate:L-glutamine amido-ligase (ADP-forming, carbamate-phosphorylating) | H2O + 2 ATP + L-Glutamine + H2CO3 => Phosphate + 2 H+ + 2 ADP + Carbamoylphosphate + L-Glutamate | cytosol | 6.3.5.5 | NZ_AP025943_1_1309 and (NZ_AP025943_1_1310 or NZ_AP025943_1_702) | -
Carbamoyl-phosphate:L-aspartate carbamoyltransferase | Carbamoylphosphate + L-Aspartate <=> Phosphate + H+ + N-Carbamoyl-L-aspartate | cytosol | 2.1.3.2 | NZ_AP025943_1_1835 | -
(S)-Dihydroorotate amidohydrolase | H2O + S-Dihydroorotate <=> H+ + N-Carbamoyl-L-aspartate | cytosol | 3.5.2.3 | NZ_AP025943_1_1836 or NZ_AP025943_1_2379 | -
rxn07456 | NH3 + 2 ATP + H2CO3 => Phosphate + 2 H+ + 2 ADP + Carbamoylphosphate | cytosol | 6.3.5.5 | NZ_AP025943_1_1309 and (NZ_AP025943_1_1310 or NZ_AP025943_1_702) | -
(S)-dihydroorotate:quinone oxidoreductase | S-Dihydroorotate + Ubiquinone-8 => Orotate + Ubiquinol-8 | cytosol | 1.3.5.2 | NZ_AP025943_1_1510 | -
Orotidine-5'-phosphate:diphosphate phospho-alpha-D-ribosyl-transferase | PRPP + Orotate => PPi + H+ + Orotidylic acid | cytosol | 2.4.2.10 | - | -
orotidine-5'-phosphate carboxy-lyase (UMP-forming) | H+ + Orotidylic acid => CO2 + UMP | cytosol | 4.1.1.23 | - | -
5-fluorouridine monophosphate:diphosphate phospho-alpha-D-ribosyl-transferase | PRPP + 5-FU => PPi + 5-Fluorouridine monophosphate | cytosol | 2.4.2.10 | - | -

Genes: NZ_AP025943_1_1309, NZ_AP025943_1_1310, NZ_AP025943_1_702, NZ_AP025943_1_1835, NZ_AP025943_1_1836, NZ_AP025943_1_2379, NZ_AP025943_1_1510

Subsystem: UMP biosynthesis II